Peptide metabolism in [Eubacterium] siraeum DSM 15702
Subsystem of MegaModel for ASV00594;seqs=30734;samples=210 from 1 members (ModelSEED/MicrobiomeNotebooks), a genome-scale metabolic model of [Eubacterium] siraeum DSM 15702. It holds 15 reactions and 2 genes.
The model file names no subsystems; reactions are grouped by the subsystem or pathway that their identifiers have in BiGG, VMH, KEGG or MetaCyc, so a group may be only a fragment of its pathway.

1. Hydrolysis of L-alanyl-L-aspartate, EC 3.4.11.23
   L-alanyl-L-aspartate + H2O <=> L-alanine + L-aspartate  (cytosol)
   Genes: 428128.7.peg.2137 and 428128.7.peg.772

2. Hydrolysis of L-alanyl-L-glutamine, EC 3.4.11.23
   L-alanyl-L-glutamine + H2O <=> L-glutamine + L-alanine  (cytosol)
   Genes: 428128.7.peg.2137 and 428128.7.peg.772

3. Hydrolysis of L-alanyl-L-glutamate, EC 3.4.11.23
   L-alanyl-L-glutamate + H2O <=> L-alanine + L-glutamate  (cytosol)
   Genes: 428128.7.peg.2137 and 428128.7.peg.772

4. Hydrolysis of L-alanylglycine, EC 3.4.11.23
   L-alanylglycine + H2O <=> Glycine + L-alanine  (cytosol)
   Genes: 428128.7.peg.2137 and 428128.7.peg.772

5. Hydrolysis of L-alanyl-L-histidine, EC 3.4.11.23
   L-alanyl-L-histidine + H2O <=> L-histidine + L-alanine  (cytosol)
   Genes: 428128.7.peg.2137 and 428128.7.peg.772

6. Hydrolysis of L-alanyl-L-leucine, EC 3.4.11.23
   L-alanyl-L-leucine + H2O <=> L-leucine + L-alanine  (cytosol)
   Genes: 428128.7.peg.2137 and 428128.7.peg.772

7. Hydrolysis of L-alanyl-L-threonine, EC 3.4.11.23
   L-alanyl-L-threonine + H2O <=> L-threonine + L-alanine  (cytosol)
   Genes: 428128.7.peg.2137 and 428128.7.peg.772

8. Hydrolysis of L-methionyl-L-alanine, EC 3.4.11.23
   L-methionyl-L-alanine + H2O <=> L-alanine + L-methionine  (cytosol)
   Genes: 428128.7.peg.2137 and 428128.7.peg.772

9. Hydrolysis of Glycyl-L-methionine, EC 3.4.11.23
   Glycyl-L-methionine + H2O <=> L-methionine + Glycine  (cytosol)
   Genes: 428128.7.peg.2137 and 428128.7.peg.772

10. Hydrolysis of Glycyl-L-asparagine, EC 3.4.11.23
   Glycyl-L-asparagine + H2O <=> L-asparagine + Glycine  (cytosol)
   Genes: 428128.7.peg.2137 and 428128.7.peg.772

11. Hydrolysis of Glycyl-L-aspartate, EC 3.4.11.23
   Glycyl-L-aspartate + H2O <=> L-aspartate + Glycine  (cytosol)
   Genes: 428128.7.peg.2137 and 428128.7.peg.772

12. Hydrolysis of Glycyl-L-glutamine, EC 3.4.11.23
   Glycyl-L-glutamine + H2O <=> L-glutamine + Glycine  (cytosol)
   Genes: 428128.7.peg.2137 and 428128.7.peg.772

13. Hydrolysis of Glycyl-L-glutamate, EC 3.4.11.23
   Glycyl-L-glutamate + H2O <=> L-glutamate + Glycine  (cytosol)
   Genes: 428128.7.peg.2137 and 428128.7.peg.772

14. Hydrolysis of Glycyl-L-tyrosine, EC 3.4.11.23
   Glycyl-L-tyrosine + H2O <=> L-tyrosine + Glycine  (cytosol)
   Genes: 428128.7.peg.2137 and 428128.7.peg.772

15. Gly-Cys aminopeptidase
   Gly-Cys + H2O => L-cysteine + Glycine  (cytosol)
   Genes: 428128.7.peg.2137 and 428128.7.peg.772